# Biosynthesis of nucleotide sugars - Streptomyces sp. F41
KEGG pathway stfi01250
Organism: Streptomyces sp. F41 (Prokaryotes > Bacteria > Actinomycetota > Streptomyces)
The steps and any description are KEGG's general ones. This genome's genes are matched to them by orthology.
Only part of this genome's gene assignments is listed here.
Class: Pathway map

[UDP-GlcNAc biosynthesis, prokaryotes, Fru-6P => UDP-GlcNAc (module M00909, complete in this genome)]
(1) D-Fructose 6-phosphate => D-Glucosamine 6-phosphate. Reaction R00768.
(2) D-Glucosamine 6-phosphate => alpha-D-Glucosamine 1-phosphate. Reaction R02060.
(3) alpha-D-Glucosamine 1-phosphate => N-Acetyl-alpha-D-glucosamine 1-phosphate. Acetyl-CoA + alpha-D-Glucosamine 1-phosphate <=> CoA + N-Acetyl-alpha-D-glucosamine 1-phosphate (R05332, EC 2.3.1.157). Catalysed by bifunctional UDP-N-acetylglucosamine pyrophosphorylase / glucosamine-1-phosphate N-acetyltransferase: glmU (WID27_23365).
(4) N-Acetyl-alpha-D-glucosamine 1-phosphate => UDP-N-acetyl-alpha-D-glucosamine. UTP + N-Acetyl-alpha-D-glucosamine 1-phosphate <=> Diphosphate + UDP-N-acetyl-alpha-D-glucosamine (R00416, EC 2.7.7.23). Catalysed by bifunctional UDP-N-acetylglucosamine pyrophosphorylase / glucosamine-1-phosphate N-acetyltransferase: glmU.

[Further reactions]
* GDP-mannose => GDP-4-dehydro-6-deoxy-D-mannose. GDP-mannose <=> GDP-4-dehydro-6-deoxy-D-mannose + H2O (R00888, EC 4.2.1.47). Catalysed by GDPmannose 4,6-dehydratase: gmd (WID27_07890).
* alpha-D-Glucose 6-phosphate => D-Glucose 1-phosphate. D-Glucose 1-phosphate <=> alpha-D-Glucose 6-phosphate (R00959, EC 5.4.2.2). Catalysed by phosphoglucomutase: pgm (WID27_35035).
* alpha-D-Galactose => alpha-D-Galactose 1-phosphate. ATP + alpha-D-Galactose <=> ADP + alpha-D-Galactose 1-phosphate (R01092, EC 2.7.1.6). Catalysed by galactokinase: galK (WID27_23300).

[Modules complete in this genome]
* UDP-Glc biosynthesis, Glc => UDP-Glc (M00549)
* UDP-Gal biosynthesis, Gal => UDP-Gal (M00554)
* UDP-GlcNAc biosynthesis, prokaryotes, Fru-6P => UDP-GlcNAc (M00909)
* UDP-MurNAc biosynthesis, Fru-6P => UDP-MurNAc (M00995)
